A KEGG organism pathway
Organism: Brachyspira hyodysenteriae WA1 (Prokaryotes > Bacteria > Spirochaetota > Brachyspira)
Projected from a reference pathway through KEGG orthologs, so not all of it need apply to this organism.
Only part of this genome's gene assignments is listed here. (part 3 of 5)

[Reaction sequence 38 (genes listed for only part of it)]
5) New starting compound: CDP <=> dCDP. dCDP + Thioredoxin disulfide + H2O <=> Thioredoxin + CDP (R02024, EC 1.17.4.1). Catalysed by ribonucleoside-diphosphate reductase alpha chain: nrdA; ribonucleoside-diphosphate reductase beta chain: nrdB.
6) dCDP <=> dCTP. Reaction R02326.
7) New starting compound: UDP <=> dUDP. dUDP + Thioredoxin disulfide + H2O <=> Thioredoxin + UDP (R02018, EC 1.17.4.1). Catalysed by ribonucleoside-diphosphate reductase alpha chain: nrdA; ribonucleoside-diphosphate reductase beta chain: nrdB.
8) dUDP <=> dUTP. Reaction R02331.

[Reaction sequence 39 (genes listed for only part of it)]
1) GTP <=> (8S)-3',8-Cyclo-7,8-dihydroguanosine 5'-triphosphate. GTP + S-Adenosyl-L-methionine + Reduced acceptor <=> (8S)-3',8-Cyclo-7,8-dihydroguanosine 5'-triphosphate + 5'-Deoxyadenosine + L-Methionine + Acceptor (R09394, EC 4.1.99.22). Catalysed by GTP 3',8-cyclase: moaA (BHWA1_00524).
2) (8S)-3',8-Cyclo-7,8-dihydroguanosine 5'-triphosphate <=> Precursor Z. (8S)-3',8-Cyclo-7,8-dihydroguanosine 5'-triphosphate + H2O <=> Precursor Z + Diphosphate (R11372, EC 4.6.1.17). Catalysed by cyclic pyranopterin monophosphate synthase: moaC (BHWA1_00523).
3) Precursor Z <=> Molybdopterin. Reaction R09395.
4) Molybdopterin <=> Adenylated molybdopterin. ATP + Molybdopterin <=> Diphosphate + Adenylated molybdopterin (R09726, EC 2.7.7.75). Catalysed by molybdopterin adenylyltransferase: mogA (BHWA1_00528).
5) Adenylated molybdopterin <=> Molybdoenzyme molybdenum cofactor. Adenylated molybdopterin + Molybdate <=> Molybdoenzyme molybdenum cofactor + AMP + H2O (R09735, EC 2.10.1.1). Catalysed by molybdopterin molybdotransferase: moeA (BHWA1_00525).

[Reaction sequence 40 (genes listed for only part of it)]
1) UDP <=> dUDP. Reaction R02018 (nrdA, nrdB), as in step 7 of reaction sequence 38.
2) dUDP <=> dUTP. Reaction R02331.
3) dUTP <=> dUMP. dUTP + H2O <=> dUMP + Diphosphate (R02100, EC 3.6.1.23). Catalysed by dUTP diphosphatase: dut (BHWA1_00456).
4) dUMP <=> dTMP. dUMP + 5,10-Methylenetetrahydrofolate <=> Dihydrofolate + dTMP (R02101, EC 2.1.1.45). Catalysed by thymidylate synthase: thyA (BHWA1_00171).
5) dTMP <=> dTDP. ATP + dTMP <=> ADP + dTDP (R02094, EC 2.7.4.9). Catalysed by dTMP kinase: tdk (BHWA1_01639).
6) dTDP <=> dTTP. Reaction R02093.

[Reaction sequence 41]
1) Chorismate <=> Prephenate (R01715, EC 5.4.99.5). Catalysed by chorismate mutase / prephenate dehydratase: pheA (BHWA1_02423).
2) Prephenate <=> 3-(4-Hydroxyphenyl)pyruvate. Prephenate + NAD+ <=> 3-(4-Hydroxyphenyl)pyruvate + CO2 + NADH + H+ (R01728, EC 1.3.1.12). Catalysed by prephenate dehydrogenase: tyrC (BHWA1_00719).
3) 3-(4-Hydroxyphenyl)pyruvate <=> L-Tyrosine. L-Tyrosine + 2-Oxoglutarate <=> 3-(4-Hydroxyphenyl)pyruvate + L-Glutamate (R00734, EC 2.6.1.1, 2.6.1.9). Catalysed by aspartate aminotransferase: aspC (BHWA1_00946), aspC (BHWA1_00947); histidinol-phosphate aminotransferase: hisC.

[Reaction sequence 42]
1) Dimethylallyl diphosphate + Isopentenyl diphosphate <=> Geranyl diphosphate. Dimethylallyl diphosphate + Isopentenyl diphosphate <=> Diphosphate + Geranyl diphosphate (R01658, EC 2.5.1.1). Catalysed by geranylgeranyl diphosphate synthase, type II: ispA (BHWA1_01299).
2) Geranyl diphosphate + Isopentenyl diphosphate <=> trans,trans-Farnesyl diphosphate. Geranyl diphosphate + Isopentenyl diphosphate <=> Diphosphate + trans,trans-Farnesyl diphosphate (R02003, EC 2.5.1.10). Catalysed by geranylgeranyl diphosphate synthase, type II: ispA.
3) trans,trans-Farnesyl diphosphate + Isopentenyl diphosphate <=> Geranylgeranyl diphosphate. trans,trans-Farnesyl diphosphate + Isopentenyl diphosphate <=> Diphosphate + Geranylgeranyl diphosphate (R02061, EC 2.5.1.29). Catalysed by geranylgeranyl diphosphate synthase, type II: ispA.

[Reaction sequence 43 (genes listed for only part of it)]
1) IMP <=> N6-(1,2-Dicarboxyethyl)-AMP. GTP + IMP + L-Aspartate <=> GDP + Orthophosphate + N6-(1,2-Dicarboxyethyl)-AMP (R01135, EC 6.3.4.4). Catalysed by adenylosuccinate synthase: purA (BHWA1_01817).
2) N6-(1,2-Dicarboxyethyl)-AMP <=> AMP. N6-(1,2-Dicarboxyethyl)-AMP <=> Fumarate + AMP (R01083, EC 4.3.2.2). Catalysed by adenylosuccinate lyase: purB.
3) AMP <=> ADP. ATP + AMP <=> 2 ADP (R00127, EC 2.7.4.3). Catalysed by adenylate kinase: adk (BHWA1_00949).
4) ADP <=> ATP. Reaction R00331.

[Reaction sequence 44 (genes listed for only part of it)]
1) UMP <=> UDP. ATP + UMP <=> ADP + UDP (R00158, EC 2.7.4.22). Catalysed by uridylate kinase: pryH (BHWA1_00186).
2) UDP <=> UTP. Reaction R00156.
3) UTP <=> CTP. ATP + UTP + Ammonia <=> ADP + Orthophosphate + CTP (R00571, EC 6.3.4.2). Catalysed by CTP synthase: pyrG (BHWA1_00899). Alternatively: ATP + UTP + L-Glutamine + H2O <=> ADP + Orthophosphate + CTP + L-Glutamate (R00573, EC 6.3.4.2). Catalysed by CTP synthase: pyrG.
4) CTP <=> CDP. Reaction R00570.

[Reaction sequence 45 (genes listed for only part of it)]
1) Pimeloyl-[acyl-carrier protein] <=> 8-Amino-7-oxononanoate. Reaction R10124.
2) New starting compound: Pimeloyl-CoA <=> 8-Amino-7-oxononanoate. Reaction R03210.
3) 8-Amino-7-oxononanoate <=> 7,8-Diaminononanoate. S-Adenosyl-L-methionine + 8-Amino-7-oxononanoate <=> S-Adenosyl-4-methylthio-2-oxobutanoate + 7,8-Diaminononanoate (R03231, EC 2.6.1.62). Catalysed by adenosylmethionine---8-amino-7-oxononanoate aminotransferase: bioA (BHWA1_02060).
4) 7,8-Diaminononanoate <=> Dethiobiotin. ATP + 7,8-Diaminononanoate + CO2 <=> ADP + Orthophosphate + Dethiobiotin (R03182, EC 6.3.3.3). Catalysed by dethiobiotin synthetase: bioD (BHWA1_02061).
5) Dethiobiotin <=> Biotin. Dethiobiotin + Sulfur donor + 2 S-Adenosyl-L-methionine + 2 e- + 2 H+ <=> Biotin + 2 L-Methionine + 2 5'-Deoxyadenosine (R01078, EC 2.8.1.6). Catalysed by biotin synthase: bioB (BHWA1_00056), bioB (BHWA1_02062).

[Reaction sequence 46 (genes listed for only part of it)]
1) Pyruvate <=> (R)-2-Methylmalate. Reaction R07399.
2) (R)-2-Methylmalate <=> 2-Methylmaleate. (R)-2-Methylmalate <=> 2-Methylmaleate + H2O (R03896, EC 4.2.1.35). Catalysed by 3-isopropylmalate/(R)-2-methylmalate dehydratase large subunit: leuC; 3-isopropylmalate/(R)-2-methylmalate dehydratase small subunit: leuD.
3) 2-Methylmaleate <=> D-erythro-3-Methylmalate. 2-Methylmaleate + H2O <=> D-erythro-3-Methylmalate (R03898, EC 4.2.1.35). Catalysed by 3-isopropylmalate/(R)-2-methylmalate dehydratase large subunit: leuC; 3-isopropylmalate/(R)-2-methylmalate dehydratase small subunit: leuD.
4) D-erythro-3-Methylmalate <=> 2-Oxobutanoate. 2-Oxobutanoate + CO2 + NADH + H+ <=> D-erythro-3-Methylmalate + NAD+ (R00994, EC 1.1.1.85). Catalysed by 3-isopropylmalate dehydrogenase: leuB.

[Reaction sequence 47 (genes listed for only part of it)]
1) Acetyl-CoA <=> Malonyl-CoA. Reaction R00742.
2) Malonyl-CoA <=> Malonyl-[acyl-carrier protein]. Malonyl-CoA + Acyl-carrier protein <=> CoA + Malonyl-[acyl-carrier protein] (R01626, EC 2.3.1.39). Catalysed by [acyl-carrier-protein] S-malonyltransferase: fabD (BHWA1_00189).
3) From the substrate of step 1: Acetyl-CoA <=> Acetyl-[acyl-carrier protein]. Reaction R01624.
4) Acetyl-[acyl-carrier protein] + Malonyl-[acyl-carrier protein] <=> Acetoacetyl-[acp]. Reaction R04355 (fabB, fabF), as in step 1 of reaction sequence 1.
  Alternative to steps 3-4: Acetyl-CoA + Malonyl-[acyl-carrier protein] <=> Acetoacetyl-[acp]. Acetyl-CoA + Malonyl-[acyl-carrier protein] <=> Acetoacetyl-[acp] + CoA + CO2 (R10707, EC 2.3.1.180). Catalysed by 3-oxoacyl-[acyl-carrier-protein] synthase III: fabH (BHWA1_01483), fab (BHWA1_01586), BHWA1_01669.

[Reaction sequence 48 (genes listed for only part of it)]
1) GMP <=> Guanosine. GMP + H2O <=> Guanosine + Orthophosphate (R01227, EC 3.1.3.5). Catalysed by 5'-nucleotidase: ushA; 5'-nucleotidase: nagD; 5'-nucleotidase / UDP-sugar diphosphatase: ushA.
2) Guanosine <=> Guanine. Guanosine + Orthophosphate <=> Guanine + alpha-D-Ribose 1-phosphate (R02147, EC 2.4.2.1). Catalysed by purine-nucleoside phosphorylase: deoD; purine-nucleoside/S-methyl-5'-thioadenosine phosphorylase / adenosine deaminase: BHWA1_01039.
3) Guanine <=> Xanthine. Reaction R01676.
4) Xanthine <=> Urate. Reaction R02103 (coxM), as in step 7 of reaction sequence 34.

[Reaction sequence 49 (genes listed for only part of it)]
1) Glycine + NAD+ <=> ADP-5-ethyl-4-methylthiazole-2-carboxylate. Reaction R12026.
2) ADP-5-ethyl-4-methylthiazole-2-carboxylate <=> 2-(2-Carboxy-4-methylthiazol-5-yl)ethyl phosphate. Reaction R10711.
3) New starting compound: Aminoimidazole ribotide <=> 4-Amino-2-methyl-5-(phosphooxymethyl)pyrimidine. Reaction R03472.
4) 4-Amino-2-methyl-5-(phosphooxymethyl)pyrimidine <=> 4-Amino-5-hydroxymethyl-2-methylpyrimidine diphosphate. Reaction R04509 (thiD), as in step 3 of reaction sequence 17.
5) 4-Amino-5-hydroxymethyl-2-methylpyrimidine diphosphate + 2-(2-Carboxy-4-methylthiazol-5-yl)ethyl phosphate <=> Thiamin monophosphate. 4-Amino-5-hydroxymethyl-2-methylpyrimidine diphosphate + 2-(2-Carboxy-4-methylthiazol-5-yl)ethyl phosphate <=> Thiamin monophosphate + Diphosphate + CO2 (R10712, EC 2.5.1.3). Catalysed by thiamine-phosphate pyrophosphorylase: thiE.
6) Thiamin monophosphate <=> Thiamin diphosphate. ATP + Thiamin monophosphate <=> ADP + Thiamin diphosphate (R00617, EC 2.7.4.16). Catalysed by thiamine-monophosphate kinase: BHWA1_01673.

[Reaction sequence 50 (genes listed for only part of it)]
1) 3-Phospho-D-glycerate <=> 3-Phosphonooxypyruvate. 3-Phospho-D-glycerate + NAD+ <=> 3-Phosphonooxypyruvate + NADH + H+ (R01513, EC 1.1.1.95). Catalysed by D-3-phosphoglycerate dehydrogenase / 2-oxoglutarate reductase: serA (BHWA1_00562).
2) 3-Phosphonooxypyruvate <=> O-Phospho-L-serine. Reaction R04173.
3) O-Phospho-L-serine <=> L-Serine. O-Phospho-L-serine + H2O <=> L-Serine + Orthophosphate (R00582, EC 3.1.3.3). Catalysed by phosphoserine phosphatase: serB (BHWA1_00561).

[Reaction sequence 51 (genes listed for only part of it)]
1) L-Methionine <=> S-Adenosyl-L-methionine. Orthophosphate + Diphosphate + S-Adenosyl-L-methionine <=> ATP + L-Methionine + H2O (R00177, EC 2.5.1.6). Catalysed by S-adenosylmethionine synthetase: metK (BHWA1_02419).
2) S-Adenosyl-L-methionine <=> S-Adenosyl-L-homocysteine. S-Adenosyl-L-methionine + DNA cytosine <=> S-Adenosyl-L-homocysteine + 5-Methylcytosine in DNA (R04858, EC 2.1.1.37). Catalysed by DNA (cytosine-5)-methyltransferase 1: BHWA1_00699.
3) S-Adenosyl-L-homocysteine <=> L-Homocysteine. Reaction R00192.
4) L-Serine + L-Homocysteine <=> L-Cystathionine. Reaction R01290.

[Reaction sequence 52]
1) Starch <=> D-Glucose 1-phosphate. Starch + Orthophosphate <=> Amylose + D-Glucose 1-phosphate (R02111, EC 2.4.1.1). Catalysed by glycogen phosphorylase: BHWA1_02402; 4-alpha-glucanotransferase: BHWA1_01144.
2) D-Glucose 1-phosphate <=> D-Glucose 6-phosphate (R08639, EC 5.4.2.2). Catalysed by phosphoglucomutase: manB.

[Reaction sequence 53 (genes listed for only part of it)]
1) Sedoheptulose 7-phosphate <=> D-glycero-alpha-D-manno-Heptose 7-phosphate (R09769, EC 5.3.1.28). Catalysed by D-sedoheptulose 7-phosphate isomerase: gmhA.
2) D-glycero-alpha-D-manno-Heptose 7-phosphate <=> D-glycero-alpha-D-manno-Heptose 1,7-bisphosphate. Reaction R09770.
3) D-glycero-alpha-D-manno-Heptose 1,7-bisphosphate <=> D-glycero-alpha-D-manno-Heptose 1-phosphate. D-glycero-alpha-D-manno-Heptose 1,7-bisphosphate + H2O <=> D-glycero-alpha-D-manno-Heptose 1-phosphate + Orthophosphate (R09771, EC 3.1.3.83). Catalysed by D-glycero-D-manno-heptose 1,7-bisphosphate phosphatase: BHWA1_02541.
4) D-glycero-alpha-D-manno-Heptose 1-phosphate <=> GDP-D-glycero-alpha-D-manno-heptose. Reaction R09772.

[Further reactions]
  Hexanoyl-CoA <=> trans-Hex-2-enoyl-CoA. Hexanoyl-CoA + FAD <=> trans-Hex-2-enoyl-CoA + FADH2 (R04751, EC 1.3.8.1). Catalysed by butyryl-CoA dehydrogenase: acaD (BHWA1_01911).
  3-Oxohexanoyl-CoA <=> Butanoyl-CoA + Acetyl-CoA. Acetyl-CoA + Butanoyl-CoA <=> CoA + 3-Oxohexanoyl-CoA (R01177, EC 2.3.1.9). Catalysed by acetyl-CoA C-acetyltransferase: BHWA1_00110, BHWA1_01674.
  Butanoyl-CoA <=> Crotonoyl-CoA. Butanoyl-CoA + FAD <=> FADH2 + Crotonoyl-CoA (R01175, EC 1.3.8.1). Catalysed by butyryl-CoA dehydrogenase: acaD.
  Crotonoyl-CoA <=> (S)-3-Hydroxybutanoyl-CoA. (S)-3-Hydroxybutanoyl-CoA <=> Crotonoyl-CoA + H2O (R03026, EC 4.2.1.150). Catalysed by short-chain-enoyl-CoA hydratase: crt (BHWA1_00111).
  Acetoacetyl-CoA <=> Acetyl-CoA. 2 Acetyl-CoA <=> CoA + Acetoacetyl-CoA (R00238, EC 2.3.1.9). Catalysed by acetyl-CoA C-acetyltransferase: BHWA1_00110, BHWA1_01674.
  Fumarate <=> (S)-Malate. (S)-Malate <=> Fumarate + H2O (R01082, EC 4.2.1.2). Catalysed by fumarate hydratase subunit alpha: fumA (BHWA1_01451); fumarate hydratase subunit beta: BHWA1_01450.
  trans,trans-Farnesyl diphosphate <=> Presqualene diphosphate. 2 trans,trans-Farnesyl diphosphate <=> Diphosphate + Presqualene diphosphate (R00702, EC 2.5.1.21). Catalysed by farnesyl-diphosphate farnesyltransferase: BHWA1_01292.
  Presqualene diphosphate <=> Squalene. Presqualene diphosphate + NADPH + H+ <=> Diphosphate + Squalene + NADP+ (R02872, EC 2.5.1.21). Catalysed by farnesyl-diphosphate farnesyltransferase: BHWA1_01292.
  Acetyl-CoA <=> Pyruvate. 2 Reduced ferredoxin + Acetyl-CoA + CO2 + 2 H+ <=> 2 Oxidized ferredoxin + Pyruvate + CoA (R01196, EC 1.2.7.1, 1.2.7.11). Catalysed by pyruvate ferredoxin oxidoreductase alpha subunit: porA (BHWA1_01938); pyruvate ferredoxin oxidoreductase gamma subunit: porG (BHWA1_01937); 2-oxoglutarate/2-oxoacid ferredoxin oxidoreductase subunit alpha: porA6 (BHWA1_01943); 2-oxoglutarate/2-oxoacid ferredoxin oxidoreductase subunit beta: BHWA1_01944.
  Pyruvate <=> Oxaloacetate. ATP + Pyruvate + HCO3- <=> ADP + Orthophosphate + Oxaloacetate (R00344, EC 6.4.1.1). Catalysed by pyruvate carboxylase subunit B: BHWA1_00380.
  Succinyl-CoA <=> 2-Oxoglutarate. 2 Reduced ferredoxin + Succinyl-CoA + CO2 + 2 H+ <=> 2 Oxidized ferredoxin + 2-Oxoglutarate + CoA (R01197, EC 1.2.7.11, 1.2.7.3). Catalysed by 2-oxoglutarate/2-oxoacid ferredoxin oxidoreductase subunit alpha: porA6; 2-oxoglutarate/2-oxoacid ferredoxin oxidoreductase subunit beta: BHWA1_01944; 2-oxoglutarate ferredoxin oxidoreductase subunit delta: BHWA1_01942; 2-oxoglutarate ferredoxin oxidoreductase subunit gamma: porA (BHWA1_01945).
  2-Oxoglutarate <=> L-Glutamate. L-Glutamate + NADP+ + H2O <=> 2-Oxoglutarate + Ammonia + NADPH + H+ (R00248, EC 1.4.1.13, 1.4.1.4). Catalysed by glutamate dehydrogenase (NADP+): BHWA1_00140; glutamate synthase (NADPH) small chain: BHWA1_01224.
  D-Erythrose 4-phosphate + Glycerone phosphate <=> Sedoheptulose 1,7-bisphosphate. Sedoheptulose 1,7-bisphosphate <=> Glycerone phosphate + D-Erythrose 4-phosphate (R01829, EC 4.1.2.13). Catalysed by fructose-bisphosphate aldolase, class II: BHWA1_00731, fbaA.
  7,8-Dihydroneopterin 3'-triphosphate <=> 7,8-Dihydroneopterin. 7,8-Dihydroneopterin 3'-triphosphate + 3 H2O <=> 7,8-Dihydroneopterin + 3 Orthophosphate (R04620, EC 3.1.3.1). Catalysed by alkaline phosphatase: phoB (BHWA1_01267).
  Dihydropteroate <=> Dihydrofolate. ATP + Dihydropteroate + L-Glutamate <=> ADP + Orthophosphate + Dihydrofolate (R02237, EC 6.3.2.12, 6.3.2.17). Catalysed by dihydrofolate synthase / folylpolyglutamate synthase: folC (BHWA1_00154).
  Dihydrofolate <=> Tetrahydrofolate. Tetrahydrofolate + NAD+ <=> Dihydrofolate + NADH + H+ (R00936, EC 1.5.1.3). Catalysed by dihydrofolate reductase: folA (BHWA1_00172).
  Dihydrofolate <=> Tetrahydrofolate. Tetrahydrofolate + NADP+ <=> Dihydrofolate + NADPH + H+ (R00939, EC 1.5.1.3). Catalysed by dihydrofolate reductase: folA.
  5'-Methylthioadenosine <=> 5-Methylthio-D-ribose. 5'-Methylthioadenosine + H2O <=> Adenine + 5-Methylthio-D-ribose (R01401, EC 3.2.2.9). Catalysed by adenosylhomocysteine nucleosidase: 5'-methylthioadenosine (BHWA1_02624).
  5-Methylthio-D-ribose <=> S-Methyl-5-thio-D-ribose 1-phosphate. ATP + 5-Methylthio-D-ribose <=> ADP + S-Methyl-5-thio-D-ribose 1-phosphate (R04143, EC 2.7.1.100). Catalysed by 5-methylthioribose kinase: mtnK (BHWA1_00945), mtnK (BHWA1_02491).
  5'-Methylthioadenosine <=> S-Methyl-5-thio-D-ribose 1-phosphate. 5'-Methylthioadenosine + Orthophosphate <=> Adenine + S-Methyl-5-thio-D-ribose 1-phosphate (R01402, EC 2.4.2.28). Catalysed by purine-nucleoside/S-methyl-5'-thioadenosine phosphorylase / adenosine deaminase: BHWA1_01039.
  S-Methyl-5-thio-D-ribose 1-phosphate <=> S-Methyl-5-thio-D-ribulose 1-phosphate (R04420, EC 5.3.1.23). Catalysed by methylthioribose-1-phosphate isomerase: mtnA (BHWA1_00944), BHWA1_02492.
  L-2-Aminoadipate <=> 2-Oxoadipate. L-2-Aminoadipate + 2-Oxoglutarate <=> 2-Oxoadipate + L-Glutamate (R01939, EC 2.6.1.39). Catalysed by 2-aminoadipate transaminase: BHWA1_00801.
  Hydroxypyruvate <=> D-Glycerate. D-Glycerate + NAD+ <=> Hydroxypyruvate + NADH + H+ (R01388, EC 1.1.1.29). Catalysed by glycerate dehydrogenase: BHWA1_02068.
  D-Glycerate <=> 2-Phospho-D-glycerate. D-Glycerate + ATP <=> 2-Phospho-D-glycerate + ADP (R08572, EC 2.7.1.165). Catalysed by glycerate 2-kinase: glxK (BHWA1_01463).
  alpha-D-Glucose 6-phosphate <=> beta-D-Glucose 6-phosphate (R02739, EC 5.3.1.9). Catalysed by glucose-6-phosphate isomerase: pgi.
  L-Glutamate <=> L-Glutamyl-tRNA(Glu). tRNA(Glu) + L-Glutamate + ATP <=> L-Glutamyl-tRNA(Glu) + Diphosphate + AMP (R05578, EC 6.1.1.24). Catalysed by nondiscriminating glutamyl-tRNA synthetase: gltX (BHWA1_00674).
  Protoporphyrin <=> Heme. Protoporphyrin + Fe2+ <=> Heme + 2 H+ (R00310, EC 4.98.1.1). Catalysed by protoporphyrin/coproporphyrin ferrochelatase: hemH (BHWA1_00920).
  2-Phosphoglycolate <=> Glycolate. 2-Phosphoglycolate + H2O <=> Glycolate + Orthophosphate (R01334, EC 3.1.3.18). Catalysed by phosphoglycolate phosphatase: BHWA1_00355, BHWA1_00848.
  Glyoxylate + L-Glutamate <=> 2-Oxoglutarate + Glycine. Glycine + 2-Oxoglutarate <=> Glyoxylate + L-Glutamate (R00372, EC 2.6.1.-). Catalysed by 2-aminoadipate transaminase: BHWA1_00801.
  Glyoxylate <=> Glycine. L-Alanine + Glyoxylate <=> Pyruvate + Glycine (R00369, EC 2.6.1.-). Catalysed by 2-aminoadipate transaminase: BHWA1_00801.
  Uridine <=> alpha-D-Ribose 1-phosphate. Uridine + Orthophosphate <=> Uracil + alpha-D-Ribose 1-phosphate (R01876, EC 2.4.2.3). Catalysed by uridine phosphorylase: udp (BHWA1_01547), BHWA1_01548.
  D-Ribulose 1-phosphate <=> Glycerone phosphate. D-Ribulose 1-phosphate <=> Glycerone phosphate + Glycolaldehyde (R12696, EC 4.1.2.17). Catalysed by L-fuculose-phosphate aldolase: fucA (BHWA1_00758).
  L-Tyrosine <=> Iminoglycine. L-Tyrosine + S-Adenosyl-L-methionine + Reduced acceptor <=> Iminoglycine + 4-Cresol + 5'-Deoxyadenosine + L-Methionine + Acceptor (R10246, EC 4.1.99.19). Catalysed by 2-iminoacetate synthase: thiH (BHWA1_00054).
  beta-D-Glucuronoside <=> D-Glucuronate. H2O + beta-D-Glucuronoside <=> D-Glucuronate + Alcohol (R01478, EC 3.2.1.31). Catalysed by beta-glucuronidase: uidA (BHWA1_02243).
  D-Xylulose <=> D-Xylulose 5-phosphate. ATP + D-Xylulose <=> ADP + D-Xylulose 5-phosphate (R01639, EC 2.7.1.17). Catalysed by xylulokinase: xylB (BHWA1_00789), xylB (BHWA1_02057).
  N-Succinyl-2-L-amino-6-oxoheptanedioate <=> N-Succinyl-LL-2,6-diaminoheptanedioate. N-Succinyl-LL-2,6-diaminoheptanedioate + 2-Oxoglutarate <=> N-Succinyl-2-L-amino-6-oxoheptanedioate + L-Glutamate (R04475, EC 2.6.1.17). Catalysed by acetylornithine/N-succinyldiaminopimelate aminotransferase: argD.
  Adenosyl cobyrinate hexaamide <=> Adenosyl cobinamide. ATP + Adenosyl cobyrinate hexaamide + (R)-1-Aminopropan-2-ol <=> ADP + Orthophosphate + Adenosyl cobinamide (R07302, EC 6.3.1.10). Catalysed by adenosylcobinamide-phosphate synthase: cbiB (BHWA1_01354).
  Adenosyl cobyrinate hexaamide <=> Adenosyl cobinamide phosphate. Adenosyl cobyrinate hexaamide + D-1-Aminopropan-2-ol O-phosphate + ATP <=> Adenosyl cobinamide phosphate + ADP + Orthophosphate (R06529, EC 6.3.1.10). Catalysed by adenosylcobinamide-phosphate synthase: cbiB.
  N1-(5-Phospho-alpha-D-ribosyl)-5,6-dimethylbenzimidazole <=> alpha-Ribazole. N1-(5-Phospho-alpha-D-ribosyl)-5,6-dimethylbenzimidazole + H2O <=> alpha-Ribazole + Orthophosphate (R04594, EC 3.1.3.73). Catalysed by alpha-ribazole phosphatase: BHWA1_01353.
  (GlcA)2 (GlcNAc)1 (S)1 <=> (GlcA)1 (GlcNAc)1 (S)1. G13040 + H2O <=> G09660 + D-Glucuronate (R07818, EC 3.2.1.31). Catalysed by beta-glucuronidase: uidA.
  (3S)-3-Hydroxyadipyl-CoA <=> 3-Oxoadipyl-CoA. (3S)-3-Hydroxyadipyl-CoA + NAD+ <=> 3-Oxoadipyl-CoA + NADH + H+ (R06941, EC 1.1.1.157). Catalysed by 3-hydroxybutyryl-CoA dehydrogenase: crt (BHWA1_00112).
  Coproporphyrin III <=> Fe-coproporphyrin III. Fe-coproporphyrin III + 2 H+ <=> Coproporphyrin III + Fe2+ (R11329, EC 4.99.1.9). Catalysed by protoporphyrin/coproporphyrin ferrochelatase: hemH.
  Nicotinate D-ribonucleotide <=> Deamino-NAD+. ATP + Nicotinate D-ribonucleotide <=> Diphosphate + Deamino-NAD+ (R03005, EC 2.7.7.1, 2.7.7.18). Catalysed by nicotinate-nucleotide adenylyltransferase: nadD (BHWA1_00605); HTH-type transcriptional regulator, transcriptional repressor of NAD biosynthesis genes: nadR (BHWA1_02421).
  Deamino-NAD+ <=> NAD+. ATP + Deamino-NAD+ + L-Glutamine + H2O <=> AMP + Diphosphate + NAD+ + L-Glutamate (R00257, EC 6.3.5.1). Catalysed by NAD+ synthase (glutamine-hydrolysing): nadE (BHWA1_00485).
  Oxaloacetate <=> L-Aspartate. L-Aspartate + 2-Oxoglutarate <=> Oxaloacetate + L-Glutamate (R00355, EC 2.6.1.1). Catalysed by aspartate aminotransferase: aspC.
  Anthraniloyl-CoA <=> 2-Methylquinolin-4-ol. Anthraniloyl-CoA + 2 Malonyl-CoA <=> 2-Methylquinolin-4-ol + 3 CO2 + 3 CoA (R12049, EC 2.3.1.-). Catalysed by acyl carrier protein: acp (BHWA1_00285), acpP (BHWA1_02643).
  Indoleglycerol phosphate <=> Indole. Indoleglycerol phosphate <=> Indole + D-Glyceraldehyde 3-phosphate (R02340, EC 4.2.1.20). Catalysed by tryptophan synthase beta chain: trpB (BHWA1_00772).
  Thiamin monophosphate <=> Thiamine. Thiamin monophosphate + H2O <=> Thiamine + Orthophosphate (R02135, EC 3.1.3.1, 3.1.3.100). Catalysed by alkaline phosphatase: phoB; ribosome biogenesis GTPase / thiamine phosphate phosphatase: BHWA1_01064.
  2-trans,6-trans-Farnesal <=> Farnesoic acid. 2-trans,6-trans-Farnesal + NAD+ + H2O <=> Farnesoic acid + NADH + H+ (R08146, EC 1.2.1.3). Catalysed by aldehyde dehydrogenase (NAD+): ywdH (BHWA1_00568).
  5,6-Dihydrouracil <=> 3-Ureidopropionate. 5,6-Dihydrouracil + H2O <=> 3-Ureidopropionate (R02269, EC 3.5.2.2). Catalysed by dihydropyrimidinase: BHWA1_00074.
  (R)-5,6-Dihydrothymine <=> (R)-3-Ureidoisobutyrate. (R)-5,6-Dihydrothymine + H2O <=> (R)-3-Ureidoisobutyrate (R03055, EC 3.5.2.2). Catalysed by dihydropyrimidinase: BHWA1_00074.
  Carbamoyl phosphate <=> N-Carbamoyl-L-aspartate. Carbamoyl phosphate + L-Aspartate <=> Orthophosphate + N-Carbamoyl-L-aspartate (R01397, EC 2.1.3.2). Catalysed by aspartate carbamoyltransferase catalytic subunit: pyrB (BHWA1_00046).
  N-Carbamoyl-L-aspartate <=> (S)-Dihydroorotate. (S)-Dihydroorotate + H2O <=> N-Carbamoyl-L-aspartate (R01993, EC 3.5.2.3). Catalysed by dihydroorotase: BHWA1_00045.
  (S)-Dihydroorotate <=> Orotate. (S)-Dihydroorotate + NAD+ <=> Orotate + H+ + NADH (R01869, EC 1.3.1.14). Catalysed by dihydroorotate dehydrogenase electron transfer subunit: pyrK (BHWA1_02607); dihydroorotate dehydrogenase (NAD+) catalytic subunit: BHWA1_02606.
  Orotidine 5'-phosphate <=> UMP. Orotidine 5'-phosphate <=> UMP + CO2 (R00965, EC 4.1.1.23). Catalysed by orotidine-5'-phosphate decarboxylase: pyrFE (BHWA1_02605).
  4-Imidazolone-5-propanoate <=> N-Formimino-L-glutamate. 4-Imidazolone-5-propanoate + H2O <=> N-Formimino-L-glutamate (R02288, EC 3.5.2.7). Catalysed by imidazolonepropionase: BHWA1_00804.
  S-Adenosyl-L-homocysteine <=> S-Ribosyl-L-homocysteine. S-Adenosyl-L-homocysteine + H2O <=> S-Ribosyl-L-homocysteine + Adenine (R00194, EC 3.2.2.9). Catalysed by adenosylhomocysteine nucleosidase: 5'-methylthioadenosine.
  Luteolin <=> Eriodictyol (R13069). Catalysed by flavone/flavonol reductase: wrbA (BHWA1_02501).
  Apigenin <=> Naringenin (R13066). Catalysed by flavone/flavonol reductase: wrbA.
  Indoleglycerol phosphate <=> L-Tryptophan. L-Serine + Indoleglycerol phosphate <=> L-Tryptophan + D-Glyceraldehyde 3-phosphate + H2O (R02722, EC 4.2.1.20). Catalysed by tryptophan synthase beta chain: trpB.
  L-Arginine <=> L-Ornithine + Urea. L-Arginine + H2O <=> L-Ornithine + Urea (R00551, EC 3.5.3.1). Catalysed by arginase: rocF (BHWA1_01957).
  L-Aspartate <=> beta-Alanine. L-Aspartate <=> beta-Alanine + CO2 (R00489, EC 4.1.1.11). Catalysed by aspartate 1-decarboxylase: BHWA1_01024.
  (R)-Pantoate + beta-Alanine <=> Pantothenate. ATP + (R)-Pantoate + beta-Alanine <=> AMP + Diphosphate + Pantothenate (R02473, EC 6.3.2.1). Catalysed by pantoate--beta-alanine ligase: panC (BHWA1_02182).
  Propanoyl-CoA <=> Propenoyl-CoA. Electron-transferring flavoprotein + Propanoyl-CoA <=> Reduced electron-transferring flavoprotein + Propenoyl-CoA (R04432, EC 1.3.8.1). Catalysed by butyryl-CoA dehydrogenase: acaD.
  Ascorbate <=> L-Ascorbate 6-phosphate. Protein N(pi)-phospho-L-histidine + Ascorbate <=> Protein histidine + L-Ascorbate 6-phosphate (R07671, EC 2.7.1.194). Catalysed by ascorbate PTS system EIIA or EIIAB component: BHWA1_01370; ascorbate PTS system EIIB component: sgaB (BHWA1_00603).
  D-Galacturonate <=> D-Tagaturonate (R01983, EC 5.3.1.12). Catalysed by glucuronate isomerase: uxaC.
  L-Serine <=> Pyruvate. L-Serine <=> Pyruvate + Ammonia (R00220, EC 4.3.1.17). Catalysed by L-serine dehydratase: sdaB (BHWA1_02268), sdaA (BHWA1_02269).
  3-Aminopropanal <=> beta-Alanine. 3-Aminopropanal + NAD+ + H2O <=> beta-Alanine + NADH + H+ (R00904, EC 1.2.1.3). Catalysed by aldehyde dehydrogenase (NAD+): ywdH.
  8-Amino-7-(carboxyamino)nonanoate <=> Dethiobiotin. 8-Amino-7-(carboxyamino)nonanoate + ATP <=> Dethiobiotin + ADP + Orthophosphate (R12934, EC 6.3.3.3). Catalysed by dethiobiotin synthetase: bioD.
  D-Glucose 1-phosphate <=> CDP-glucose. CTP + D-Glucose 1-phosphate <=> Diphosphate + CDP-glucose (R00956, EC 2.7.7.33). Catalysed by glucose-1-phosphate cytidylyltransferase: rfbF (BHWA1_02683).
  UDP-2-acetamido-2-deoxy-alpha-D-ribo-hex-3-uluronate <=> UDP-2-acetamido-3-amino-2,3-dideoxy-alpha-D-glucuronate. UDP-2-acetamido-2-deoxy-alpha-D-ribo-hex-3-uluronate + L-Glutamate <=> UDP-2-acetamido-3-amino-2,3-dideoxy-alpha-D-glucuronate + 2-Oxoglutarate (R10141, EC 2.6.1.98). Catalysed by UDP-2-acetamido-2-deoxy-ribo-hexuluronate aminotransferase: BHWA1_01545.
  1D-myo-Inositol 3-phosphate <=> myo-Inositol. 1D-myo-Inositol 3-phosphate + H2O <=> myo-Inositol + Orthophosphate (R01187, EC 3.1.3.25). Catalysed by myo-inositol-1(or 4)-monophosphatase: suhB (BHWA1_00202).
  N4-Acetylaminobutanal <=> 4-Acetamidobutanoate. N4-Acetylaminobutanal + NAD+ + H2O <=> 4-Acetamidobutanoate + NADH + H+ (R05050, EC 1.2.1.3). Catalysed by aldehyde dehydrogenase (NAD+): ywdH.
  1-Acyl-sn-glycerol 3-phosphate <=> Phosphatidate. Phosphatidate + CoA <=> 1-Acyl-sn-glycerol 3-phosphate + Acyl-CoA (R02241, EC 2.3.1.51). Catalysed by 1-acyl-sn-glycerol-3-phosphate acyltransferase: plsC (BHWA1_00792).
  2,5-Dioxopentanoate <=> 2-Oxoglutarate. 2,5-Dioxopentanoate + NADP+ + H2O <=> 2-Oxoglutarate + NADPH + H+ (R00264, EC 1.2.1.3). Catalysed by aldehyde dehydrogenase (NAD+): ywdH.
  (S)-1-Pyrroline-5-carboxylate <=> L-Proline. L-Proline + NAD+ <=> (S)-1-Pyrroline-5-carboxylate + NADH + H+ (R01248, EC 1.5.1.2). Catalysed by pyrroline-5-carboxylate reductase: proC.
  Prephenate <=> Phenylpyruvate. Prephenate <=> Phenylpyruvate + H2O + CO2 (R01373, EC 4.2.1.51). Catalysed by chorismate mutase / prephenate dehydratase: pheA.
  Phenylpyruvate <=> L-Phenylalanine. L-Phenylalanine + 2-Oxoglutarate <=> Phenylpyruvate + L-Glutamate (R00694, EC 2.6.1.1, 2.6.1.9). Catalysed by aspartate aminotransferase: aspC; histidinol-phosphate aminotransferase: hisC.
  alpha-D-Glucose 6-phosphate <=> D-Glucose 1-phosphate. D-Glucose 1-phosphate <=> alpha-D-Glucose 6-phosphate (R00959, EC 5.4.2.2). Catalysed by phosphoglucomutase: manB.
  Phosphatidate <=> CDP-diacylglycerol. CTP + Phosphatidate <=> Diphosphate + CDP-diacylglycerol (R01799, EC 2.7.7.41). Catalysed by phosphatidate cytidylyltransferase: cdsA (BHWA1_00196).
  L-Arogenate <=> L-Phenylalanine. L-Arogenate <=> L-Phenylalanine + H2O + CO2 (R00691, EC 4.2.1.51). Catalysed by chorismate mutase / prephenate dehydratase: pheA.
  UDP-glucuronate <=> UDP-D-xylose. UDP-glucuronate <=> UDP-D-xylose + CO2 (R01384, EC 4.1.1.35). Catalysed by UDP-glucuronate decarboxylase: BHWA1_01744.

This pathway is Metabolic pathways - Brachyspira hyodysenteriae WA1.
KEGG pathway bhy01100
